AGORA2 Klebsiella pneumoniae subsp pneumoniae WGLW2: N-glycan degradation
Organism: Klebsiella pneumoniae subsp pneumoniae WGLW2
8 reactions and 18 genes.
Reactions are grouped by the subsystem they have in other AGORA2 strains.

reaction | equation | compartment | EC | gene rule | PMID
alpha-L-fucoside fucohydrolase | alpha-L-Fucoside + Water <-> L-fucose + alcohol | cytoplasm | - | WP_004177405.1 | -
CMP-N-acetylneuraminate:alpha-N-acetylneuraminyl-2,3-beta-D-galactoside alpha-2,8-N-acetylneuraminyltransferase | CMP-N-acetyl-beta-neuraminate(2-) + alpha-N-acetylneuraminosyl-(2->3)-beta-D-galactosyl-(1->4)-beta-D-glucosylceramide(1-) <-> CMP + GD3 + proton | cytoplasm | - | HMPREF1306_RS21930 or WP_004144656.1 | -
CMP-N-acetylneuraminate:alpha-N-acetylneuraminyl-2,3-beta-D-galactoside alpha-2,8-N-acetylneuraminyltransferase | alpha-N-Acetylneuraminyl-2,3-beta-D-galactosyl-R + CMP-N-acetyl-beta-neuraminate(2-) <-> alpha-N-Acetylneuraminyl-2,8-alpha-N-acetylneuraminyl-2,3-beta-D- galactosyl-R + CMP + proton | cytoplasm | - | WP_004144656.1 or HMPREF1306_RS21930 | -
Acylneuraminyl hydrolase | N-acetylneuraminate + GT1b <-> GQ1 + Water | cytoplasm | - | HMPREF1306_RS08335 or HMPREF1306_RS02170 or HMPREF1306_RS07445 or WP_004174521.1 or WP_002912825.1 or HMPREF1306_RS13820 | -
Acylneuraminyl hydrolase | N-acetylneuraminate + D-galactosyl-N-acylsphingosine + proton <-> N-Acetylneuraminyl-Galactosylceramide + Water | cytoplasm | - | HMPREF1306_RS08335 or HMPREF1306_RS02170 or WP_002912825.1 or WP_004174521.1 or HMPREF1306_RS07445 or HMPREF1306_RS13820 | -
beta-L-galactose-1-phosphate phosphohydrolase | D-galactopyranose 1-phosphate + Water <-> L-Galactose + hydrogenphosphate | cytoplasm | - | WP_002911505.1 | -
D-Galactosyl-N-acetyl-D-galactosaminyl-(N-acetylneuraminyl)-D- galactosyl-D-glucosylceramide galactohydrolase | ganglioside GM1 + Water <-> N-Acetyl-D-galactosaminyl-1,4-beta-N-acetylneuraminyl-2,3-alpha-D- galactosyl-1,4-beta-D-glucosylceramide + D-Galactose | cytoplasm | - | HMPREF1306_RS00080 or WP_004178355.1 or WP_004177241.1 or HMPREF1306_RS24900 or HMPREF1306_RS15635 or HMPREF1306_RS21640 | -
UDP-alpha-D-galactose:D-galactosyl-(1->4)-beta-D-glucosyl-R 3-beta-galactosyltransferase | D-Galactosyl-1,4-beta-D-glucosyl-R + UDP-D-galactose(2-) <-> D-Galactosyl-1,3-beta-D-galactosyl-1,4-beta-D-glucosyl-R + proton + UDP | cytoplasm | - | HMPREF1306_RS22815 or WP_004178649.1 | -

Genes: WP_004177405.1, HMPREF1306_RS21930, WP_004144656.1, HMPREF1306_RS08335, HMPREF1306_RS02170, HMPREF1306_RS07445, WP_004174521.1, WP_002912825.1, HMPREF1306_RS13820, WP_002911505.1, HMPREF1306_RS00080, WP_004178355.1, WP_004177241.1, HMPREF1306_RS24900, HMPREF1306_RS15635, HMPREF1306_RS21640, HMPREF1306_RS22815, WP_004178649.1